Phospholipid Biosynthesis CL(14:0/16:1(9Z)/14:0/19:0cycw7) (SMP0603386)

Organism: Escherichia coli O157:H7 str. TW14359
Category: Metabolite Pathway / Metabolic

Summary:
Phospholipids are membrane components in E. coli. The major phospholipids of E. coli are phosphatidylethanolamine, phosphatidylglycerol, and cardiolipin. All phospholipids contain sn-glycerol-3-phosphate esterified with fatty acids at the sn-1 and sn-2 positions. The reaction starts from a glycerone phosphate (dihydroxyacetone phosphate) produced in glycolysis. The glycerone phosphate is transformed into an sn-glycerol 3-phosphate (glycerol 3 phosphate) by NADPH-driven glycerol-3-phosphate dehydrogenase. sn-Glycerol 3-phosphate is transformed to a 1-acyl-sn-glycerol 3-phosphate (lysophosphatidic acid). This can be achieved by an sn-glycerol-3-phosphate acyltransferase that interacts either with a long-chain acyl-CoA or with an acyl-[acp]. The 1-acyl-sn-glycerol 3-phosphate is transformed into a 1,2-diacyl-sn-glycerol 3-phosphate (phosphatidic acid) through a 1-acylglycerol-3-phosphate O-acyltransferase. This compound is then converted into a CPD-diacylglycerol through a CTP phosphatidate cytididyltransferase. CPD-diacylglycerol can be transformed either into an L-1-phosphatidylserine or an L-1-phosphatidylglycerol-phosphate through a phosphatidylserine synthase or a phosphatidylglycerophosphate synthase, respectively. The L-1-phosphatidylserine transforms into L-1-phosphatidylethanolamine through a phosphatidylserine decarboxylase. On the other hand, L-1-phosphatidylglycerol-phosphate gets transformed into an L-1-phosphatidyl-glycerol through a phosphatidylglycerophosphatase. These 2 products combine to produce a cardiolipin and an ethanolamine. The L-1 phosphatidyl-glycerol can also interact with cardiolipin synthase resulting in a glycerol and a cardiolipin.

References:
PMID 8041620, PMID 9278503, PMID 16738553, PMID 10074094, PMID 6251087, PMID 6997313, PMID 1557036, PMID 2995358, PMID 2002065, PMID 9205837, PMID 3042771, PMID 7610040, PMID 3003065, PMID 8195097, PMID 9097040, PMID 2846511, PMID 8940025